A KEGG organism pathway
Organism: Streptococcus suis TL13 (serotype 16) (Prokaryotes > Bacteria > Bacilli > Streptococcus)
Derived from the reference map by orthology, which does not show that the pathway is active here.

Reaction sequence 1:
1) Pyruvate => (S)-2-Acetolactate. (S)-2-Acetolactate + CO2 <=> 2 Pyruvate (R00226, EC 2.2.1.6). Catalysed by acetolactate synthase I/II/III large subunit: alsL (TL13_1674); acetolactate synthase I/III small subunit: alsS (TL13_1673).
2) (S)-2-Acetolactate <=> 3-Hydroxy-3-methyl-2-oxobutanoic acid (R05071, EC 1.1.1.86). Catalysed by ketol-acid reductoisomerase: ilvC (TL13_1672).
3) 3-Hydroxy-3-methyl-2-oxobutanoic acid => (R)-2,3-Dihydroxy-3-methylbutanoate. (R)-2,3-Dihydroxy-3-methylbutanoate + NADP+ <=> 3-Hydroxy-3-methyl-2-oxobutanoic acid + NADPH + H+ (R04440, EC 1.1.1.86). Catalysed by ketol-acid reductoisomerase: ilvC.
Alternative to steps 2-3: (S)-2-Acetolactate => (R)-2,3-Dihydroxy-3-methylbutanoate. (R)-2,3-Dihydroxy-3-methylbutanoate + NADP+ <=> (S)-2-Acetolactate + NADPH + H+ (R04439, EC 1.1.1.86). Catalysed by ketol-acid reductoisomerase: ilvC.
4) (R)-2,3-Dihydroxy-3-methylbutanoate => 3-Methyl-2-oxobutanoic acid. (R)-2,3-Dihydroxy-3-methylbutanoate <=> 3-Methyl-2-oxobutanoic acid + H2O (R04441, EC 4.2.1.9). Catalysed by dihydroxy-acid dehydratase: ilvD (TL13_1677).
5) 3-Methyl-2-oxobutanoic acid <=> L-Valine. L-Valine + 2-Oxoglutarate <=> 3-Methyl-2-oxobutanoic acid + L-Glutamate (R01214, EC 2.6.1.42). Catalysed by branched-chain amino acid aminotransferase: TL13_1041.
6) New starting compound: 2-Oxobutanoate => (S)-2-Aceto-2-hydroxybutanoate. Pyruvate + 2-Oxobutanoate <=> (S)-2-Aceto-2-hydroxybutanoate + CO2 (R08648, EC 2.2.1.6). Catalysed by acetolactate synthase I/II/III large subunit: alsL; acetolactate synthase I/III small subunit: alsS.
7) (S)-2-Aceto-2-hydroxybutanoate <=> (R)-3-Hydroxy-3-methyl-2-oxopentanoate (R05069, EC 1.1.1.86). Catalysed by ketol-acid reductoisomerase: ilvC.
8) (R)-3-Hydroxy-3-methyl-2-oxopentanoate => (R)-2,3-Dihydroxy-3-methylpentanoate. (R)-2,3-Dihydroxy-3-methylpentanoate + NADP+ <=> (R)-3-Hydroxy-3-methyl-2-oxopentanoate + NADPH + H+ (R05068, EC 1.1.1.86). Catalysed by ketol-acid reductoisomerase: ilvC.
9) (R)-2,3-Dihydroxy-3-methylpentanoate => (S)-3-Methyl-2-oxopentanoic acid. (R)-2,3-Dihydroxy-3-methylpentanoate <=> (S)-3-Methyl-2-oxopentanoic acid + H2O (R05070, EC 4.2.1.9). Catalysed by dihydroxy-acid dehydratase: ilvD.
10) (S)-3-Methyl-2-oxopentanoic acid <=> L-Isoleucine. L-Isoleucine + 2-Oxoglutarate <=> (S)-3-Methyl-2-oxopentanoic acid + L-Glutamate (R02199, EC 2.6.1.42). Catalysed by branched-chain amino acid aminotransferase: TL13_1041.

Reaction sequence 2 (genes listed for only part of it):
1) L-Aspartate => 4-Phospho-L-aspartate. ATP + L-Aspartate <=> ADP + 4-Phospho-L-aspartate (R00480, EC 2.7.2.4). Catalysed by aspartate kinase: TL13_1601.
2) 4-Phospho-L-aspartate => L-Aspartate 4-semialdehyde. L-Aspartate 4-semialdehyde + Orthophosphate + NADP+ <=> 4-Phospho-L-aspartate + NADPH + H+ (R02291, EC 1.2.1.11). Catalysed by aspartate-semialdehyde dehydrogenase: asd (TL13_1074).
3) L-Aspartate 4-semialdehyde => L-Homoserine. L-Homoserine + NAD+ <=> L-Aspartate 4-semialdehyde + NADH + H+ (R01773, EC 1.1.1.3). Catalysed by homoserine dehydrogenase: hom (TL13_1012). Alternatively: L-Homoserine + NADP+ <=> L-Aspartate 4-semialdehyde + NADPH + H+ (R01775, EC 1.1.1.3). Catalysed by homoserine dehydrogenase: hom.
4) L-Homoserine => O-Succinyl-L-homoserine. Succinyl-CoA + L-Homoserine <=> CoA + O-Succinyl-L-homoserine (R01777, EC 2.3.1.46). Catalysed by homoserine O-succinyltransferase/O-acetyltransferase: met (TL13_0690).
5) O-Succinyl-L-homoserine => L-Cystathionine. O-Succinyl-L-homoserine + L-Cysteine <=> L-Cystathionine + Succinate (R03260, EC 2.5.1.48). Catalysed by cystathionine gamma-synthase: TL13_1368.
6) From the product of step 3: L-Homoserine => O-Phospho-L-homoserine. ATP + L-Homoserine <=> ADP + O-Phospho-L-homoserine (R01771, EC 2.7.1.39). Catalysed by homoserine kinase: thrB (TL13_1011).
7) O-Phospho-L-homoserine => L-Cystathionine. Reaction R13363. No gene is listed for this step.
8) L-Cystathionine => L-Homocysteine. L-Cystathionine + H2O <=> L-Homocysteine + Ammonia + Pyruvate (R01286, EC 4.4.1.13). Catalysed by cysteine-S-conjugate beta-lyase: aspC (TL13_1367).
9) L-Homocysteine => L-Methionine. 5-Methyltetrahydropteroyltri-L-glutamate + L-Homocysteine <=> Tetrahydropteroyltri-L-glutamate + L-Methionine (R04405, EC 2.1.1.14). Catalysed by 5-methyltetrahydropteroyltriglutamate--homocysteine methyltransferase: metE (TL13_1574).

Reaction sequence 3:
1) Glycerone phosphate <=> D-Glyceraldehyde 3-phosphate. D-Glyceraldehyde 3-phosphate <=> Glycerone phosphate (R01015, EC 5.3.1.1). Catalysed by triosephosphate isomerase (TIM): tgiA (TL13_0554).
2) D-Glyceraldehyde 3-phosphate <=> 3-Phospho-D-glyceroyl phosphate. D-Glyceraldehyde 3-phosphate + Orthophosphate + NAD+ <=> 3-Phospho-D-glyceroyl phosphate + NADH + H+ (R01061, EC 1.2.1.12). Catalysed by glyceraldehyde 3-phosphate dehydrogenase (phosphorylating): plr (TL13_0201).
3) 3-Phospho-D-glyceroyl phosphate <=> 3-Phospho-D-glycerate. ATP + 3-Phospho-D-glycerate <=> ADP + 3-Phospho-D-glyceroyl phosphate (R01512, EC 2.7.2.3). Catalysed by phosphoglycerate kinase: pgk (TL13_0202).
4) 3-Phospho-D-glycerate <=> 2-Phospho-D-glycerate. 2-Phospho-D-glycerate <=> 3-Phospho-D-glycerate (R01518, EC 5.4.2.11). Catalysed by 2,3-bisphosphoglycerate-dependent phosphoglycerate mutase: gpmA (TL13_1438).
5) 2-Phospho-D-glycerate <=> Phosphoenolpyruvate. 2-Phospho-D-glycerate <=> Phosphoenolpyruvate + H2O (R00658, EC 4.2.1.11). Catalysed by enolase 1/2/3: TL13_1329.
6) Phosphoenolpyruvate => Pyruvate. ATP + Pyruvate <=> ADP + Phosphoenolpyruvate (R00200, EC 2.7.1.40). Catalysed by pyruvate kinase: pryK (TL13_1227).

Reaction sequence 4:
1) D-Fructose 6-phosphate + D-Glyceraldehyde 3-phosphate <=> D-Erythrose 4-phosphate + D-Xylulose 5-phosphate (R01067, EC 2.2.1.1). Catalysed by transketolase: tkt (TL13_1856).
2) D-Erythrose 4-phosphate + D-Fructose 6-phosphate <=> Sedoheptulose 7-phosphate + D-Glyceraldehyde 3-phosphate. Sedoheptulose 7-phosphate + D-Glyceraldehyde 3-phosphate <=> D-Erythrose 4-phosphate + D-Fructose 6-phosphate (R08575, EC 2.2.1.2). Catalysed by transaldolase: TL13_1077.
3) Sedoheptulose 7-phosphate + D-Glyceraldehyde 3-phosphate <=> D-Ribose 5-phosphate + D-Xylulose 5-phosphate (R01641, EC 2.2.1.1). Catalysed by transketolase: tkt.
4) D-Xylulose 5-phosphate <=> D-Ribulose 5-phosphate. D-Ribulose 5-phosphate <=> D-Xylulose 5-phosphate (R01529, EC 5.1.3.1). Catalysed by ribulose-phosphate 3-epimerase: rpe (TL13_1803).
5) D-Ribulose 5-phosphate <=> D-Ribose 5-phosphate. D-Ribose 5-phosphate <=> D-Ribulose 5-phosphate (R01056, EC 5.3.1.6). Catalysed by ribose 5-phosphate isomerase A: rpiA (TL13_1259).

Reaction sequence 5:
1) 3-Phospho-D-glycerate <=> 3-Phosphonooxypyruvate. 3-Phospho-D-glycerate + NAD+ <=> 3-Phosphonooxypyruvate + NADH + H+ (R01513, EC 1.1.1.95). Catalysed by D-3-phosphoglycerate dehydrogenase / 2-oxoglutarate reductase: TL13_1111.
2) 3-Phosphonooxypyruvate <=> O-Phospho-L-serine. O-Phospho-L-serine + 2-Oxoglutarate <=> 3-Phosphonooxypyruvate + L-Glutamate (R04173, EC 2.6.1.52). Catalysed by phosphoserine aminotransferase: serC (TL13_1113).
3) O-Phospho-L-serine => L-Serine. O-Phospho-L-serine + H2O <=> L-Serine + Orthophosphate (R00582, EC 3.1.3.3). Catalysed by phosphoserine phosphatase: TL13_1334.

Reaction sequence 6:
1) Oxaloacetate + Acetyl-CoA => Citrate. Citrate + CoA <=> Acetyl-CoA + H2O + Oxaloacetate (R00351, EC 2.3.3.5). Catalysed by 2-methylcitrate synthase: citZ (TL13_0766).
2) Citrate => Isocitrate. Citrate <=> cis-Aconitate + H2O (R01325, EC 4.2.1.3). Catalysed by aconitate hydratase A / 2-methylisocitrate dehydratase: acnA (TL13_0765). Then: Isocitrate <=> cis-Aconitate + H2O (R01900, EC 4.2.1.3). Catalysed by aconitate hydratase A / 2-methylisocitrate dehydratase: acnA. Alternatively: Citrate <=> Isocitrate (R01324, EC 4.2.1.3). Catalysed by aconitate hydratase A / 2-methylisocitrate dehydratase: acnA.
3) Isocitrate => 2-Oxoglutarate. Isocitrate + NADP+ <=> Oxalosuccinate + NADPH + H+ (R01899, EC 1.1.1.42). Catalysed by isocitrate dehydrogenase: icd (TL13_0767). Then: Oxalosuccinate <=> 2-Oxoglutarate + CO2 (R00268, EC 1.1.1.42). Catalysed by isocitrate dehydrogenase: icd. Alternatively: Isocitrate + NADP+ <=> 2-Oxoglutarate + CO2 + NADPH + H+ (R00267, EC 1.1.1.42). Catalysed by isocitrate dehydrogenase: icd.

Reaction sequence 7:
1) L-Glutamate => L-Glutamyl 5-phosphate. ATP + L-Glutamate <=> ADP + L-Glutamyl 5-phosphate (R00239, EC 2.7.2.11). Catalysed by glutamate 5-kinase: proB (TL13_1213).
2) L-Glutamyl 5-phosphate => L-Glutamate 5-semialdehyde. L-Glutamate 5-semialdehyde + Orthophosphate + NADP+ <=> L-Glutamyl 5-phosphate + NADPH + H+ (R03313, EC 1.2.1.41). Catalysed by glutamate-5-semialdehyde dehydrogenase: proA (TL13_1212).
3) L-Glutamate 5-semialdehyde => (S)-1-Pyrroline-5-carboxylate. L-Glutamate 5-semialdehyde <=> (S)-1-Pyrroline-5-carboxylate + H2O (R03314). Non-enzymatic.
4) (S)-1-Pyrroline-5-carboxylate => L-Proline. L-Proline + NADP+ <=> (S)-1-Pyrroline-5-carboxylate + NADPH + H+ (R01251, EC 1.5.1.2). Catalysed by pyrroline-5-carboxylate reductase: proC (TL13_1211).

Reaction sequence 8:
1) Carbamoyl phosphate + L-Ornithine => L-Citrulline. Carbamoyl phosphate + L-Ornithine <=> Orthophosphate + L-Citrulline (R01398, EC 2.1.3.3). Catalysed by ornithine carbamoyltransferase: arcB (TL13_1161).
2) L-Citrulline + L-Aspartate => N-(L-Arginino)succinate. ATP + L-Citrulline + L-Aspartate <=> AMP + Diphosphate + N-(L-Arginino)succinate (R01954, EC 6.3.4.5). Catalysed by argininosuccinate synthase: argG (TL13_1822).
3) N-(L-Arginino)succinate => L-Arginine + Fumarate. N-(L-Arginino)succinate <=> Fumarate + L-Arginine (R01086, EC 4.3.2.1). Catalysed by argininosuccinate lyase: argH (TL13_1821).

Reaction sequence 9:
1) L-Serine => O-Acetyl-L-serine. L-Serine + Acetyl-CoA <=> O-Acetyl-L-serine + CoA (R00586, EC 2.3.1.30). Catalysed by serine O-acetyltransferase: cysE (TL13_1728).
2) O-Acetyl-L-serine + Hydrogen sulfide => L-Cysteine. O-Acetyl-L-serine + Hydrogen sulfide <=> L-Cysteine + Acetate (R00897, EC 2.5.1.47). Catalysed by cysteine synthase: cysM (TL13_0457).

Reaction sequence 10 (genes listed for only part of it):
1) L-Aspartate => 4-Phospho-L-aspartate. Reaction R00480 (TL13_1601), as in step 1 of reaction sequence 2.
2) 4-Phospho-L-aspartate => L-Aspartate 4-semialdehyde. Reaction R02291 (asd), as in step 2 of reaction sequence 2.
3) L-Aspartate 4-semialdehyde => (2S,4S)-4-Hydroxy-2,3,4,5-tetrahydrodipicolinate. L-Aspartate 4-semialdehyde + Pyruvate <=> (2S,4S)-4-Hydroxy-2,3,4,5-tetrahydrodipicolinate + H2O (R10147, EC 4.3.3.7). Catalysed by 4-hydroxy-tetrahydrodipicolinate synthase: dapA (TL13_1073).
4) (2S,4S)-4-Hydroxy-2,3,4,5-tetrahydrodipicolinate => 2,3,4,5-Tetrahydrodipicolinate. 2,3,4,5-Tetrahydrodipicolinate + NAD+ + H2O <=> (2S,4S)-4-Hydroxy-2,3,4,5-tetrahydrodipicolinate + NADH + H+ (R04198, EC 1.17.1.8). Catalysed by 4-hydroxy-tetrahydrodipicolinate reductase: dapB (TL13_0989). Alternatively: 2,3,4,5-Tetrahydrodipicolinate + NADP+ + H2O <=> (2S,4S)-4-Hydroxy-2,3,4,5-tetrahydrodipicolinate + NADPH + H+ (R04199, EC 1.17.1.8). Catalysed by 4-hydroxy-tetrahydrodipicolinate reductase: dapB.
5) 2,3,4,5-Tetrahydrodipicolinate => N-Acetyl-L-2-amino-6-oxopimelate. Reaction R04364. No gene is listed for this step.
6) N-Acetyl-L-2-amino-6-oxopimelate => N6-Acetyl-LL-2,6-diaminoheptanedioate. N6-Acetyl-LL-2,6-diaminoheptanedioate + 2-Oxoglutarate <=> N-Acetyl-L-2-amino-6-oxopimelate + L-Glutamate (R04467, EC 2.6.1.-). Catalysed by aminotransferase: TL13_0041.
7) N6-Acetyl-LL-2,6-diaminoheptanedioate => LL-2,6-Diaminoheptanedioate. N6-Acetyl-LL-2,6-diaminoheptanedioate + H2O <=> Acetate + LL-2,6-Diaminoheptanedioate (R02733, EC 3.5.1.47). Catalysed by N-acetyldiaminopimelate deacetylase: TL13_1849.
8) LL-2,6-Diaminoheptanedioate => meso-2,6-Diaminoheptanedioate. Reaction R02735. No gene is listed for this step.
9) meso-2,6-Diaminoheptanedioate => L-Lysine. meso-2,6-Diaminoheptanedioate <=> L-Lysine + CO2 (R00451, EC 4.1.1.20). Catalysed by diaminopimelate decarboxylase: TL13_1513.

Reaction sequence 11 (genes listed for only part of it):
1) L-Aspartate => 4-Phospho-L-aspartate. Reaction R00480 (TL13_1601), as in step 1 of reaction sequence 2.
2) 4-Phospho-L-aspartate => L-Aspartate 4-semialdehyde. Reaction R02291 (asd), as in step 2 of reaction sequence 2.
3) L-Aspartate 4-semialdehyde => (2S,4S)-4-Hydroxy-2,3,4,5-tetrahydrodipicolinate. Reaction R10147 (dapA), as in step 3 of reaction sequence 10.
4) (2S,4S)-4-Hydroxy-2,3,4,5-tetrahydrodipicolinate => 2,3,4,5-Tetrahydrodipicolinate. Reaction R04198 (dapB), as in step 4 of reaction sequence 10. Alternatively: Reaction R04199 (dapB), as in step 4 of reaction sequence 10.
5) 2,3,4,5-Tetrahydrodipicolinate => N-Succinyl-2-L-amino-6-oxoheptanedioate. Succinyl-CoA + 2,3,4,5-Tetrahydrodipicolinate + H2O <=> CoA + N-Succinyl-2-L-amino-6-oxoheptanedioate (R04365, EC 2.3.1.117). Catalysed by 2,3,4,5-tetrahydropyridine-2,6-dicarboxylate N-succinyltransferase: dapD (TL13_1850).
6) N-Succinyl-2-L-amino-6-oxoheptanedioate => N-Succinyl-LL-2,6-diaminoheptanedioate. Reaction R04475. No gene is listed for this step.
7) N-Succinyl-LL-2,6-diaminoheptanedioate => LL-2,6-Diaminoheptanedioate. N-Succinyl-LL-2,6-diaminoheptanedioate + H2O <=> Succinate + LL-2,6-Diaminoheptanedioate (R02734, EC 3.5.1.18). Catalysed by succinyl-diaminopimelate desuccinylase: TL13_1158, TL13_1571.
8) LL-2,6-Diaminoheptanedioate => meso-2,6-Diaminoheptanedioate. Reaction R02735. No gene is listed for this step.
9) meso-2,6-Diaminoheptanedioate => L-Lysine. Reaction R00451 (TL13_1513), as in step 9 of reaction sequence 10.

Reaction sequence 12 (genes listed for only part of it):
1) Phosphoenolpyruvate + D-Erythrose 4-phosphate => 2-Dehydro-3-deoxy-D-arabino-heptonate 7-phosphate. Phosphoenolpyruvate + D-Erythrose 4-phosphate + H2O <=> 2-Dehydro-3-deoxy-D-arabino-heptonate 7-phosphate + Orthophosphate (R01826, EC 2.5.1.54). Catalysed by 3-deoxy-7-phosphoheptulonate synthase: aroF2 (TL13_0740), aroF1 (TL13_0741).
2) 2-Dehydro-3-deoxy-D-arabino-heptonate 7-phosphate => 3-Dehydroquinate. 2-Dehydro-3-deoxy-D-arabino-heptonate 7-phosphate <=> 3-Dehydroquinate + Orthophosphate (R03083, EC 4.2.3.4). Catalysed by 3-dehydroquinate synthase: aroB (TL13_0738).
3) 3-Dehydroquinate => 3-Dehydroshikimate. 3-Dehydroquinate <=> 3-Dehydroshikimate + H2O (R03084, EC 4.2.1.10). Catalysed by 3-dehydroquinate dehydratase I: aroD (TL13_0726).
4) 3-Dehydroshikimate => Shikimate. Reaction R02413. No gene is listed for this step.
5) Shikimate => Shikimate 3-phosphate. ATP + Shikimate <=> ADP + Shikimate 3-phosphate (R02412, EC 2.7.1.71). Catalysed by shikimate kinase: aroK (TL13_1180).
6) Shikimate 3-phosphate => 5-O-(1-Carboxyvinyl)-3-phosphoshikimate. Phosphoenolpyruvate + Shikimate 3-phosphate <=> Orthophosphate + 5-O-(1-Carboxyvinyl)-3-phosphoshikimate (R03460, EC 2.5.1.19). Catalysed by 3-phosphoshikimate 1-carboxyvinyltransferase: aroA (TL13_1181).
7) 5-O-(1-Carboxyvinyl)-3-phosphoshikimate => Chorismate. 5-O-(1-Carboxyvinyl)-3-phosphoshikimate <=> Chorismate + Orthophosphate (R01714, EC 4.2.3.5). Catalysed by chorismate synthase: aroF (TL13_0727).

Reaction sequence 13:
1) Chorismate <=> Prephenate (R01715, EC 5.4.99.5). Catalysed by chorismate mutase: TL13_1344.
2) Prephenate => Phenylpyruvate. Prephenate <=> Phenylpyruvate + H2O + CO2 (R01373, EC 4.2.1.51). Catalysed by prephenate dehydratase: pheA (TL13_1179).
3) Phenylpyruvate => L-Phenylalanine. L-Phenylalanine + 2-Oxoglutarate <=> Phenylpyruvate + L-Glutamate (R00694, EC 2.6.1.9). Catalysed by histidinol-phosphate aminotransferase: hisC (TL13_0995).

Reaction sequence 14:
1) Chorismate => Prephenate. Reaction R01715 (TL13_1344), as in step 1 of reaction sequence 13.
2) Prephenate => 3-(4-Hydroxyphenyl)pyruvate. Prephenate + NAD+ <=> 3-(4-Hydroxyphenyl)pyruvate + CO2 + NADH + H+ (R01728, EC 1.3.1.12). Catalysed by prephenate dehydrogenase: tyrA (TL13_0728).
3) 3-(4-Hydroxyphenyl)pyruvate => L-Tyrosine. L-Tyrosine + 2-Oxoglutarate <=> 3-(4-Hydroxyphenyl)pyruvate + L-Glutamate (R00734, EC 2.6.1.9). Catalysed by histidinol-phosphate aminotransferase: hisC.

Reaction sequence 15 (genes listed for only part of it):
1) Pyruvate => (R)-2-Methylmalate. Reaction R07399. No gene is listed for this step.
2) (R)-2-Methylmalate => 2-Methylmaleate. (R)-2-Methylmalate <=> 2-Methylmaleate + H2O (R03896, EC 4.2.1.35). Catalysed by 3-isopropylmalate/(R)-2-methylmalate dehydratase large subunit: leuC (TL13_1748); 3-isopropylmalate/(R)-2-methylmalate dehydratase small subunit: leuD (TL13_1747).
3) 2-Methylmaleate => D-erythro-3-Methylmalate. 2-Methylmaleate + H2O <=> D-erythro-3-Methylmalate (R03898, EC 4.2.1.35). Catalysed by 3-isopropylmalate/(R)-2-methylmalate dehydratase large subunit: leuC; 3-isopropylmalate/(R)-2-methylmalate dehydratase small subunit: leuD.
4) D-erythro-3-Methylmalate => 2-Oxobutanoate. 2-Oxobutanoate + CO2 + NADH + H+ <=> D-erythro-3-Methylmalate + NAD+ (R00994, EC 1.1.1.85). Catalysed by 3-isopropylmalate dehydrogenase: leuB (TL13_1749).

Reaction sequence 16 (genes listed for only part of it):
1) L-Methionine => S-Adenosyl-L-methionine. Orthophosphate + Diphosphate + S-Adenosyl-L-methionine <=> ATP + L-Methionine + H2O (R00177, EC 2.5.1.6). Catalysed by S-adenosylmethionine synthetase: metK (TL13_1423).
2) S-Adenosyl-L-methionine => S-Adenosyl-L-homocysteine. Reaction R10404. No gene is listed for this step.
3) S-Adenosyl-L-homocysteine => S-Ribosyl-L-homocysteine. S-Adenosyl-L-homocysteine + H2O <=> S-Ribosyl-L-homocysteine + Adenine (R00194, EC 3.2.2.9). Catalysed by adenosylhomocysteine nucleosidase: mtnN (TL13_1385).
4) S-Ribosyl-L-homocysteine => L-Homocysteine. S-Ribosyl-L-homocysteine <=> (S)-4,5-Dihydroxypentane-2,3-dione + L-Homocysteine (R01291, EC 4.4.1.21). Catalysed by S-ribosylhomocysteine lyase: TL13_0443.
5) L-Homocysteine => L-Cystathionine. Reaction R10305. No gene is listed for this step.
6) L-Cystathionine => L-Cysteine. Reaction R01001. No gene is listed for this step.

Reaction sequence 17 (genes listed for only part of it):
1) D-Ribulose 5-phosphate + Formaldehyde <=> D-arabino-Hex-3-ulose 6-phosphate. Reaction R05338. No gene is listed for this step.
2) D-arabino-Hex-3-ulose 6-phosphate <=> D-Fructose 6-phosphate. Reaction R05339. No gene is listed for this step.
3) D-Fructose 6-phosphate <=> D-Fructose 1,6-bisphosphate. ATP + D-Fructose 6-phosphate <=> ADP + D-Fructose 1,6-bisphosphate (R00756, EC 2.7.1.11). Catalysed by 6-phosphofructokinase 1: pfk (TL13_1228).
4) D-Fructose 1,6-bisphosphate <=> D-Glyceraldehyde 3-phosphate. D-Fructose 1,6-bisphosphate <=> Glycerone phosphate + D-Glyceraldehyde 3-phosphate (R01068, EC 4.1.2.13). Catalysed by fructose-bisphosphate aldolase, class II: fbaB (TL13_0373).

Further reactions:
L-Threonine => 2-Oxobutanoate. L-Threonine <=> 2-Oxobutanoate + Ammonia (R00996, EC 4.3.1.19). Catalysed by threonine dehydratase: ilvA (TL13_1671).
Indoleglycerol phosphate => L-Tryptophan. L-Serine + Indoleglycerol phosphate <=> L-Tryptophan + D-Glyceraldehyde 3-phosphate + H2O (R02722, EC 4.2.1.20). Catalysed by tryptophan synthase beta chain: TL13_1479.
O-Phospho-L-homoserine => L-Threonine. O-Phospho-L-homoserine + H2O <=> L-Threonine + Orthophosphate (R01466, EC 4.2.3.1). Catalysed by threonine synthase: TL13_0308.
L-Arogenate => L-Phenylalanine. L-Arogenate <=> L-Phenylalanine + H2O + CO2 (R00691, EC 4.2.1.51). Catalysed by prephenate dehydratase: pheA.
D-Ribose 5-phosphate => 5-Phospho-alpha-D-ribose 1-diphosphate. ATP + D-Ribose 5-phosphate <=> AMP + 5-Phospho-alpha-D-ribose 1-diphosphate (R01049, EC 2.7.6.1). Catalysed by ribose-phosphate pyrophosphokinase: prsA2 (TL13_0040), prsA2 (TL13_0879).
3-(Imidazol-4-yl)-2-oxopropyl phosphate => L-Histidinol phosphate. L-Histidinol phosphate + 2-Oxoglutarate <=> 3-(Imidazol-4-yl)-2-oxopropyl phosphate + L-Glutamate (R03243, EC 2.6.1.9). Catalysed by histidinol-phosphate aminotransferase: hisC.
3-Methyl-2-oxobutanoic acid => alpha-Isopropylmalate. alpha-Isopropylmalate + CoA <=> Acetyl-CoA + 3-Methyl-2-oxobutanoic acid + H2O (R01213, EC 2.3.3.13). Catalysed by 2-isopropylmalate synthase: leuA (TL13_1750).
alpha-Isopropylmalate => (2R,3S)-3-Isopropylmalate. (2R,3S)-3-Isopropylmalate <=> alpha-Isopropylmalate (R10170, EC 4.2.1.33). Catalysed by 3-isopropylmalate/(R)-2-methylmalate dehydratase large subunit: leuC; 3-isopropylmalate/(R)-2-methylmalate dehydratase small subunit: leuD.
(2R,3S)-3-Isopropylmalate => 4-Methyl-2-oxopentanoate. (2R,3S)-3-Isopropylmalate + NAD+ <=> 4-Methyl-2-oxopentanoate + CO2 + NADH + H+ (R10052, EC 1.1.1.85). Catalysed by 3-isopropylmalate dehydrogenase: leuB.
L-Aspartate => L-Asparagine. ATP + L-Aspartate + Ammonia <=> AMP + Diphosphate + L-Asparagine (R00483, EC 6.3.1.1). Catalysed by aspartate--ammonia ligase: TL13_0500.
L-Glutamate => L-Glutamine. ATP + L-Glutamate + Ammonia <=> ADP + Orthophosphate + L-Glutamine (R00253, EC 6.3.1.2). Catalysed by glutamine synthetase: glnA (TL13_0205).
L-Threonine <=> Glycine. L-Threonine <=> Glycine + Acetaldehyde (R00751, EC 4.1.2.48). Catalysed by threonine aldolase: TL13_1035.
Glycine <=> L-Serine. 5,10-Methylenetetrahydrofolate + Glycine + H2O <=> Tetrahydrofolate + L-Serine (R00945, EC 2.1.2.1). Catalysed by glycine hydroxymethyltransferase: glyA (TL13_0968).
L-Serine => Pyruvate. L-Serine <=> Pyruvate + Ammonia (R00220, EC 4.3.1.17, 4.3.1.19). Catalysed by L-serine dehydratase: sdhB (TL13_1957), sdhA (TL13_1958); threonine dehydratase: ilvA.
2-Oxoglutarate <=> L-Glutamate. L-Alanine + 2-Oxoglutarate <=> Pyruvate + L-Glutamate (R00258, EC 2.6.1.2). Catalysed by alanine-synthesizing transaminase: aspC (TL13_0385).
(S)-1-Pyrroline-5-carboxylate => L-Proline. L-Proline + NAD+ <=> (S)-1-Pyrroline-5-carboxylate + NADH + H+ (R01248, EC 1.5.1.2). Catalysed by pyrroline-5-carboxylate reductase: proC.
O-Phospho-L-serine => L-Cysteine. O-Phospho-L-serine + Hydrogen sulfide <=> L-Cysteine + Orthophosphate (R07274, EC 2.5.1.47). Catalysed by cysteine synthase: cysM.
L-Leucine <=> 4-Methyl-2-oxopentanoate. L-Leucine + 2-Oxoglutarate <=> 4-Methyl-2-oxopentanoate + L-Glutamate (R01090, EC 2.6.1.42). Catalysed by branched-chain amino acid aminotransferase: TL13_1041.

The pathway described above: Biosynthesis of amino acids - Streptococcus suis TL13 (serotype 16)
KEGG pathway ssut01230
Class: Pathway map

Modules complete in this genome:
Valine/isoleucine biosynthesis, pyruvate => valine / 2-oxobutanoate => isoleucine (M00019)
Serine biosynthesis, glycerate-3P => serine (M00020)
Cysteine biosynthesis, serine => cysteine (M00021)
Citrate cycle, first carbon oxidation, oxaloacetate => 2-oxoglutarate (M00010)
Glycolysis, core module involving three-carbon compounds (M00002)
PRPP biosynthesis, ribose-5P => PRPP (M00005)
Pentose phosphate pathway, non-oxidative phase, fructose-6P => ribose-5P (M00007)
Proline biosynthesis, glutamate => proline (M00015)
Methionine biosynthesis, aspartate => homoserine => methionine (M00017)
Threonine biosynthesis, aspartate => homoserine => threonine (M00018)
Isoleucine biosynthesis, threonine => 2-oxobutanoate => isoleucine (M00570)
Leucine biosynthesis, 2-oxoisovalerate => 2-oxoisocaproate (M00432)
Arginine biosynthesis, ornithine => arginine (M00844)
